Gut microbiome atlas model msp_0419: Inositol phosphate metabolism
Organism: Bifidobacterium bifidum (metagenomic species pangenome msp_0419)
6 reactions.
The model file names no subsystems; reactions are grouped by the subsystem or pathway that their identifiers have in BiGG, VMH, KEGG or MetaCyc, so a group may be only a fragment of its pathway.

reaction | equation | compartment | EC | gene rule | PMID
myo-Inositol 4-phosphate phosphahydrolase | H2O + Inositol 4-phosphate -> Phosphate + H+ + L-Inositol | cytosol | 3.1.3.25 | - | -
myo-Inositol-hexakisphosphate 3-phosphohydrolase | H2O + Phytate -> Phosphate + H+ + Inositol 1,2,4,5,6-pentakisphosphate | cytosol | 3.1.3.8, 3.1.3.62 | - | -
D-myo-Inositol 1,3,4,5-tetrakisphosphate 3-phosphohydrolase | H2O + Inositol 1,3,4,5-tetrakisphosphate -> Phosphate + H+ + Ins(1,4,5)P3 | cytosol | 3.1.3.62 | - | -
ATP:5-dehydro-2-deoxy-D-gluconate 6-phosphotransferase | ATP + 5-Dehydro-2-deoxy-D-gluconate -> ADP + DKHP | cytosol | 2.7.1.92 | - | -
1-Phosphatidyl-D-myo-inositol inositolphosphohydrolase | H2O + 1-Phosphatidyl-myo-inositol -> Inositol 1-phosphate + 1,2-Diacyl-sn-glycerol | cytosol | 3.1.4.3, 4.6.1.13 | - | -
myo-Inositol 1-phosphate phosphahydrolase | H2O + Inositol 1-phosphate -> Phosphate + H+ + L-Inositol | cytosol | 3.1.3.25 | - | -